GCA_001729785.1 (dienerlab/2026_strain_course): hydrogen production III
Organism: an organism or community that the file does not name
5 reactions and 6 genes.

1. hydrogen:ferredoxin oxidoreductase (rxn05759_c0), EC 1.12.7.2
   2 H+ + 2 Reducedferredoxin => 2 Oxidizedferredoxin + H2  (cytosol)
   Genes: (CP017183_1_2965 or CP017183_1_3378) and CP017183_1_3375 and CP017183_1_3376 and CP017183_1_3379 and CP017183_1_3380
   KEGG R00019; MetaNetX MNXR100757

2. ferredoxin hydrogenase (chemiosmosis) (rxn90057_c0), EC 1.12.7.2
   4 H+ [cytosol] + 2 Reducedferredoxin [cytosol] <=> 2 H+ [extracellular space] + 2 Oxidizedferredoxin [cytosol] + H2 [cytosol]
   Genes: (CP017183_1_2965 or CP017183_1_3378) and CP017183_1_3375 and CP017183_1_3376 and CP017183_1_3379 and CP017183_1_3380

3. hydrogenase (ubiquinone-8: 2 protons) (periplasm) (rxn08734_c0), EC 1.12.7.2
   2 H+ [cytosol] + H2 [cytosol] + Ubiquinone-8 [cytosol] => 2 H+ [extracellular space] + Ubiquinol-8 [cytosol]
   Genes: (CP017183_1_2965 or CP017183_1_3378) and CP017183_1_3375 and CP017183_1_3376 and CP017183_1_3379 and CP017183_1_3380

4. Hydrogenase (menaquinone8: 2 protons) (periplasm) (rxn08735_c0), EC 1.12.7.2
   2 H+ [cytosol] + H2 [cytosol] + Menaquinone 8 [cytosol] => 2 H+ [extracellular space] + Menaquinol 8 [cytosol]
   Genes: (CP017183_1_2965 or CP017183_1_3378) and CP017183_1_3375 and CP017183_1_3376 and CP017183_1_3379 and CP017183_1_3380

5. Hydrogenase (Demethylmenaquinone-8: 2 protons) (periplasm) (rxn08736_c0), EC 1.12.7.2
   2 H+ [cytosol] + H2 [cytosol] + 2-Demethylmenaquinone 8 [cytosol] => 2 H+ [extracellular space] + 2-Demethylmenaquinol 8 [cytosol]
   Genes: (CP017183_1_2965 or CP017183_1_3378) and CP017183_1_3375 and CP017183_1_3376 and CP017183_1_3379 and CP017183_1_3380

Genes: CP017183_1_2965, CP017183_1_3378, CP017183_1_3375, CP017183_1_3376, CP017183_1_3379, CP017183_1_3380